Organism: Homo sapiens
Category: Metabolite Pathway / Metabolic

Summary
A triglyceride (TG, triacylglycerol, TAG, or triacylglyceride) is an ester derived from glycerol and three fatty acids. Triglycerides are the main constituents of body fat in humans and other animals, as well as vegetable fat. They are also present in the blood to enable the bidirectional transference of adipose fat and blood glucose from the liver, and are a major component of human skin oils. (Wikipedia) De novo biosynthesis of triglycerides is also known as the phosphatidic acid pathway, and it is mainly associated with the liver and adipose tissue. All membrane-localized enzymes are coloured dark green in the image. First, dihydroxyacetone phosphate (or glycerone phosphate) from glycolysis is used by the cytosolic enzyme glycerol-3-phosphate dehydrogenase [NAD(+)] to synthesize sn-glycerol 3-phosphate. Second, the mitochondrial outer membrane enzyme glycerol-3-phosphate acyltransferase esterifies an acyl-group to the sn-1 position of sn-glycerol 3-phosphate to form 1-acyl-sn-glycerol 3-phosphate (lysophosphatidic acid or LPA). The next three steps are localized to the endoplasmic reticulum membrane. The enzyme 1-acyl-sn-glycerol-3-phosphate acyltransferase converts LPA into phosphatidic acid (1,2-diacyl-sn-glycerol 3-phosphate) by esterifying an acyl-group to the sn-2 position of the glycerol backbone. Next, magnesium-dependent phosphatidate phosphatase catalyzes the conversion of phosphatidic acid into diacylglycerol. Last, the enzyme diacylglycerol O-acyltransferase synthesizes triacylglycerol from diacylglycerol and a fatty acyl-CoA.

Reactions and transport
1. NADH + Dihydroxyacetone phosphate + Hydrogen Ion => NAD + Glycerol 3-phosphate; enzyme: Glycerol-3-phosphate dehydrogenase [NAD(+)], cytoplasmic (GPD1)
2. Linoleoyl-CoA + Glycerol 3-phosphate => Coenzyme A + LPA(18:2(9Z,12Z)/0:0); enzyme: Glycerol-3-phosphate acyltransferase 1, mitochondrial (GPAM)
3. Gondoyl-CoA + LPA(18:2(9Z,12Z)/0:0) => Coenzyme A + PA(18:2(9Z,12Z)/20:1(11Z)); enzyme: 1-acyl-sn-glycerol-3-phosphate acyltransferase alpha (AGPAT1)
4. Water + PA(18:2(9Z,12Z)/20:1(11Z)) => DG(18:2(9Z,12Z)/20:1(11Z)/0:0) + Phosphate; enzyme: Phosphatidate phosphatase LPIN1 (LPIN1)
5. Arachidonyl-CoA + DG(18:2(9Z,12Z)/20:1(11Z)/0:0) => Coenzyme A + TG(18:2(9Z,12Z)/20:1(11Z)/20:4(5Z,8Z,11Z,14Z))[iso6]; enzyme: Diacylglycerol O-acyltransferase 1 (DGAT1)

Linked pathways
Glycolysis via Dihydroxyacetone phosphate

Proteins
1-acyl-sn-glycerol-3-phosphate acyltransferase alpha (AGPAT1, Q99943); Diacylglycerol O-acyltransferase 1 (DGAT1, O75907); Glycerol-3-phosphate acyltransferase 1, mitochondrial (GPAM, Q9HCL2); Glycerol-3-phosphate dehydrogenase [NAD(+)], cytoplasmic (GPD1, P21695); Phosphatidate phosphatase LPIN1 (LPIN1, Q14693)

Metabolites
Arachidonyl-CoA; Coenzyme A; DG(18:2(9Z,12Z)/20:1(11Z)/0:0); Dihydroxyacetone phosphate; Glycerol 3-phosphate; Gondoyl-CoA; Hydrogen Ion; LPA(18:2(9Z,12Z)/0:0); Linoleoyl-CoA; NAD; NADH; PA(18:2(9Z,12Z)/20:1(11Z)); Phosphate; TG(18:2(9Z,12Z)/20:1(11Z)/20:4(5Z,8Z,11Z,14Z))[iso6]; Water

References
PMID 18238778, PMID 21873652, PMID 16214399, PMID 8944226, PMID 24549054, PMID 7772607, PMID 14702039, PMID 17974005

Pathway: De Novo Triacylglycerol Biosynthesis TG(18:2(9Z,12Z)/20:1(11Z)/20:4(5Z,8Z,11Z,14Z)) (SMP0016016, PW016891)